Cardiolipin Biosynthesis CL(14:0/20:0/i-21:0/23:0) (SMP0631277)

Organism: Rattus norvegicus
Category: Metabolite Pathway / Metabolic
Propagated by homology from SMP0201646

Description
Cardiolipin (CL) is an important component of the inner mitochondrial membrane where it constitutes about 20% of the total lipid composition. It is essential for the optimal function of numerous enzymes that are involved in mitochondrial energy metabolism (Wikipedia). Cardiolipin biosynthesis occurs mainly in the mitochondria, but there also exists an alternative synthesis route for CDP-diacylglycerol that takes place in the endoplasmic reticulum. This second route may supplement this pathway. All membrane-localized enzymes are coloured dark green in the image. First, dihydroxyacetone phosphate (or glycerone phosphate) from glycolysis is used by the cytosolic enzyme glycerol-3-phosphate dehydrogenase [NAD(+)] to synthesize sn-glycerol 3-phosphate. Second, the mitochondrial outer membrane enzyme glycerol-3-phosphate acyltransferase esterifies an acyl-group to the sn-1 position of sn-glycerol 3-phosphate to form 1-acyl-sn-glycerol 3-phosphate (lysophosphatidic acid or LPA). Third, the enzyme 1-acyl-sn-glycerol-3-phosphate acyltransferase converts LPA into phosphatidic acid (PA or 1,2-diacyl-sn-glycerol 3-phosphate) by esterifying an acyl-group to the sn-2 position of the glycerol backbone. PA is then transferred to the inner mitochondrial membrane to continue cardiolipin synthesis. Fourth, magnesium-dependent phosphatidate cytidylyltransferase catalyzes the conversion of PA into CDP-diacylglycerol. Fifth, CDP-diacylglycerol--glycerol-3-phosphate 3-phosphatidyltransferase synthesizes phosphatidylglycerophosphate (PGP). Sixth, phosphatidylglycerophosphatase and protein-tyrosine phosphatase dephosphorylates PGP to form phosphatidylglycerol (PG). Last, cardiolipin synthase catalyzes the synthesis of cardiolipin by transferring a phosphatidyl group from a second CDP-diacylglycerol to PG. It requires a divalent metal cation cofactor.

References
PMID 15057822, PMID 22673903, PMID 15489334, PMID 15632090